Parabacteroides_distasonis_MODEL (pavan-kumar-s/community_modelling): beta-Alanine metabolism
Organism: Parabacteroides distasonis
3 reactions and 3 genes.
The model file names no subsystems; reactions are grouped by the subsystem or pathway that their identifiers have in BiGG, VMH, KEGG or MetaCyc, so a group may be only a fragment of its pathway.

reaction | equation | compartment | EC | gene rule | PMID
L-aspartate 1-carboxy-lyase (beta-alanine-forming) | L-Aspartate + H+ => CO2 + beta-Alanine | cytosol | 4.1.1.11, 4.1.1.15 | Parabacteroides_distasonis.CDS.3912 | -
3-aminopropanal:NAD+ oxidoreductase | NADH + 2 H+ + beta-Alanine <=> H2O + NAD + 3-Aminopropanal | cytosol | 1.2.1.3, 1.2.1.-, 1.2.1.19, 1.2.1.5 | Parabacteroides_distasonis.CDS.335 | -
(R)-Pantoate:beta-alanine ligase (AMP-forming) | ATP + beta-Alanine + Pantoate => PPi + AMP + 2 H+ + PAN | cytosol | 6.3.2.1 | Parabacteroides_distasonis.CDS.3911 | -